Terpenoid backbone biosynthesis in Thermosipho melanesiensis (strain BI429 / DSM 12029)
Subsystem of Path2Models BMID000000141767, a genome-scale metabolic model of Thermosipho melanesiensis (strain BI429 / DSM 12029). It holds 18 reactions and 21 genes.
The model assigns no subsystems; reactions are grouped by the KEGG pathway of their KEGG reaction, so a group may be only a fragment of its pathway. Arrows are two-way because the pipeline did not curate directions.

1. Acetyl-CoA:acetyl-CoA C-acetyltransferase, EC 2.3.1.16, 2.3.1.9
   CoA + acetoacetyl-CoA(4-) <-> 2 acetyl-CoA(4-)  (intracellular)
   Genes: Tmel_1134

2. 1-Deoxy-D-xylulose-5-phosphate pyruvate-lyase (carboxylating), EC 2.2.1.7
   H(+) + pyruvate + D-glyceraldehyde 3-phosphate <-> CO(2) + 1-deoxy-D-xylulose 5-phosphate(2-)  (intracellular)
   Genes: Tmel_0252 or MetaCyc_GHM1_265_MONOMER

3. 1-Deoxy-D-xylulose-5-phosphate isomeroreductase, EC 1.1.1.267
   H(+) + NADPH + 1-deoxy-D-xylulose 5-phosphate(2-) <-> 2-C-methyl-D-erythritol 4-phosphate(2-) + NADP(+)  (intracellular)
   Genes: Tmel_0037 or MetaCyc_GHM1_39_MONOMER

4. CTP: 2-C-Methyl-D-erythritol 4-phosphate cytidylyltransferase, EC 2.7.7.60
   H(+) + diphosphate(3-) + 4-CDP-2-C-methyl-D-erythritol(2-) <-> H(+) + 2-C-methyl-D-erythritol 4-phosphate(2-) + CTP(3-)  (intracellular)
   Genes: Tmel_1925 or MetaCyc_GHM1_1988_MONOMER

5. dimethyallyl diphosphate:NADP+ oxidoreductase, EC 1.17.1.2
   Dimethylallyl diphosphate + H2O + NADP(+) <-> H(+) + NADPH + 1-hydroxy-2-methyl-2-(E)-butenyl 4-diphosphate  (intracellular)
   Genes: Tmel_1623 or MetaCyc_GHM1_1685_MONOMER

6. (E)-4-hydroxy-3-methylbut-2-en-1-yl-diphosphate:oxidized ferredoxin oxidoreductase (hydrating), EC 1.17.7.1
   H(+) + 2-C-methyl-D-erythritol 2,4-cyclic diphosphate(2-) + 2 reduced ferredoxin <-> 2 oxidized ferredoxin + H2O + 1-hydroxy-2-methyl-2-(E)-butenyl 4-diphosphate  (intracellular)
   Genes: Tmel_0263 or MetaCyc_GHM1_276_MONOMER

7. R08210, EC 1.17.1.2
   Dimethylallyl diphosphate + H2O + NAD(+) <-> H(+) + NADH(2-) + 1-hydroxy-2-methyl-2-(E)-butenyl 4-diphosphate  (intracellular)
   Genes: Tmel_1623

8. isopentenyl-diphosphate:NAD(P)+ oxidoreductase, EC 1.17.1.2
   H2O + NADP(+) + Isopentenyl diphosphate <-> H(+) + NADPH + 1-hydroxy-2-methyl-2-(E)-butenyl 4-diphosphate  (intracellular)
   Genes: Tmel_1623 or MetaCyc_GHM1_1685_MONOMER

9. isopentenyl-diphosphate:NAD+ oxidoreductase, EC 1.17.1.2
   H2O + NAD(+) + Isopentenyl diphosphate <-> H(+) + NADH(2-) + 1-hydroxy-2-methyl-2-(E)-butenyl 4-diphosphate  (intracellular)
   Genes: Tmel_1623

10. ATP:4-(Cytidine 5'-diphospho)-2-C-methyl-D-erythritol 2-phosphotransferase, EC 2.7.1.148
   H(+) + 4-CDP-2-C-methyl-D-erythritol 2-phosphate + ADP <-> 4-CDP-2-C-methyl-D-erythritol(2-) + ATP  (intracellular)
   Genes: Tmel_0318 or MetaCyc_GHM1_334_MONOMER

11. 2-Phospho-4-(cytidine 5'-diphospho)-2-C-methyl-D-erythritol CMP-lyase (cyclizing), EC 4.6.1.12
   4-CDP-2-C-methyl-D-erythritol 2-phosphate <-> 2-C-methyl-D-erythritol 2,4-cyclic diphosphate(2-) + CMP  (intracellular)
   Genes: Tmel_0239 or MetaCyc_GHM1_252_MONOMER

12. CAAX protease, EC 3.4.22.-, 3.4.24.84
   H2O + S-Farnesyl protein <-> a peptide + Protein C-terminal S-farnesyl-L-cysteine  (intracellular)
   Genes: Tmel_0359

13. Isopentenyl-diphosphate delta3-delta2-isomerase, EC 5.3.3.2
   Dimethylallyl diphosphate <-> Isopentenyl diphosphate  (intracellular)

14. GPPSYN-RXN, EC 2.5.1.1, 2.5.1.10, 2.5.1.29
   Dimethylallyl diphosphate + Isopentenyl diphosphate <-> Geranyl diphosphate + diphosphate(3-)  (intracellular)
   Genes: Tmel_1363

15. Geranyl-diphosphate:isopentenyl-diphosphate geranyltrans-transferase, EC 2.5.1.1, 2.5.1.10, 2.5.1.29
   Geranyl diphosphate + Isopentenyl diphosphate <-> diphosphate(3-) + Farnesyl diphosphate  (intracellular)
   Genes: Tmel_1363

16. (2E,6E)-farnesyl-diphosphate:isopentenyl-diphosphate cistransferase (adding 8 isopentenyl units), EC 2.5.1.31
   Farnesyl diphosphate + 8 Isopentenyl diphosphate <-> 8 diphosphate(3-) + Undecaprenyl diphosphate  (intracellular)
   Genes: Tmel_1279 or MetaCyc_GHM1_1334_MONOMER

17. trans,trans-Farnesyl-diphosphate:isopentenyl-diphosphate farnesyltranstransferase, EC 2.5.1.29
   Farnesyl diphosphate + Isopentenyl diphosphate <-> diphosphate(3-) + Geranylgeranyl diphosphate  (intracellular)
   Genes: Tmel_1363

18. (2E,6E)-farnesyl-diphosphate:isopentenyl-diphosphate farnesyltranstransferase (adding 4 isopentenyl units), EC 2.5.1.30
   Farnesyl diphosphate + 4 Isopentenyl diphosphate <-> 4 diphosphate(3-) + all-trans-Heptaprenyl diphosphate  (intracellular)
   Genes: Tmel_0213 or MetaCyc_GHM1_226_MONOMER

Genes: Tmel_1134, Tmel_0252, MetaCyc_GHM1_265_MONOMER, Tmel_0037, MetaCyc_GHM1_39_MONOMER, Tmel_1925, MetaCyc_GHM1_1988_MONOMER, Tmel_0318, MetaCyc_GHM1_334_MONOMER, Tmel_0239, MetaCyc_GHM1_252_MONOMER, Tmel_0263, MetaCyc_GHM1_276_MONOMER, Tmel_1623, MetaCyc_GHM1_1685_MONOMER, Tmel_1363, Tmel_1279, MetaCyc_GHM1_1334_MONOMER, Tmel_0213, MetaCyc_GHM1_226_MONOMER, Tmel_0359